One subsystem of AGORA2 Salmonella enterica subsp enterica serovar Mbandaka str 2009K 0807, a genome-scale metabolic model of Salmonella enterica subsp enterica serovar Mbandaka str 2009K 0807, version 2.01: 13 reactions and 19 genes.

- S-Alkyl-L-cysteine S-oxide ⇌ 2-aminoacrylic acid + Alkyl sulfenate in the cytosol. S-Alkyl-L-cysteine S-oxide alkyl-sulfenate-lyase, encoded by SEEM1958_RS03570 or WP_000130262.1.
- Menaquinol 8 + Phosphoadenosine phosphosulfate → 2 proton + Menaquinone 8 + adenosine 3,5-bismonophosphate(4-) + Sulfite in the cytosol. Adenosine phosphosulfate reductase (Menaquinol) (EC 1.8.4.8), encoded by 1235459.3.841_12.peg.
- alpha-D-Glucosyl-1,6-alpha-D-glucosyl-1,6-alpha-D-glucosyl-1,3-1-O- alkyl-2-O-acylglycerol + Phosphoadenosine phosphosulfate ⇌ 6-Sulfo-alpha-D-glucosyl-1,6-alpha-D-glucosyl-1,6-alpha-D-glucosyl- 1,3-1-O-alkyl-2-O-acylglycerol + proton + adenosine 3,5-bismonophosphate(4-) in the cytosol. 3-Phosphoadenylylsulfate:triglucosyl-1-O-alkyl-2-O-acylglycerol 6-sulfotransferase, encoded by WP_023219224.1.
- 5 proton + 3 Nicotinamide adenine dinucleotide phosphate - reduced + Sulfite → 3 Water + Hydrogen sulfide + 3 Nicotinamide adenine dinucleotide phosphate in the cytosol. sulfite reductase (NADPH2) (EC 1.8.1.2), encoded by 1235459.3.839_15.peg or 1235459.3.840_14.peg.
- 2 Reduced glutathione + thiosulfate(2-) ⇌ Oxidized glutathione + Hydrogen sulfide + Sulfite in the cytosol. Thiosulfate thiol sulfurtransferase, encoded by WP_000143859.1.
- hydrogen cyanide + thiosulfate(2-) ⇌ proton + Sulfite + thiocyanate in the cytosol. Thiosulfate Sulfurtransferase (EC 2.8.1.1), encoded by SEEM1958_RS01665.
- 2 Aryl thiol + Hydroperoxide ⇌ Water + alcohol + Oxidized thiol-containing reductant (R-S-S-R) in the cytosol. thiol-containing-reductant:hydroperoxide oxidoreductase, encoded by WP_001068686.1.
- Acetoacetate + Coenzyme M + Nicotinamide adenine dinucleotide phosphate ⇌ Carbon dioxide + Nicotinamide adenine dinucleotide phosphate - reduced + 2-(2-Oxopropylthio)ethanesulfonate in the cytosol. 2-mercaptoethanesulfonate,acetoacetate:NADP+ oxidoreductase, encoded by WP_000537406.1.
- Water + S-Methyl-3-phospho-1-thio-D-glycerate ⇌ proton + S-Methyl-1-thio-D-glycerate + hydrogenphosphate in the cytosol. S-Methyl-3-phospho-1-thio-D-glycerate phosphohydrolase, encoded by SEEM1958_RS01895 or WP_000359652.1.
- hydrogenphosphate + Sulfoacetaldehyde → Acetyl phosphate + proton + Sulfite in the cytosol. Sulfoacetaldehyde acetyltransferase (EC 2.3.3.15), encoded by SEEM1958_RS18375 or WP_023219099.1.
- ATP + GTP + Water + sulfate → 5-adenylyl sulfate(2-) + GDP + hydrogenphosphate + Diphosphate in the cytosol. Sulfate adenyltransferase (EC 2.7.7.4), encoded by SEEM1958_RS05225 and (WP_023219396.1 or SEEM1958_RS05220).
- Water + Phosphoadenosine phosphosulfate + Reduced thioredoxin → AMP + 2 proton + hydrogenphosphate + Sulfite + Oxidized thioredoxin in the cytosol. AMP,sulfite:thioredoxin-disulfide oxidoreductase(adenosine-5-phosphosulfate-forming) (EC 1.8.4.10), encoded by SEEM1958_RS05160 and unknown gene.
- proton + Nicotinamide adenine dinucleotide phosphate - reduced + Oxidized thioredoxin ⇌ Nicotinamide adenine dinucleotide phosphate + Reduced thioredoxin in the cytosol. Thioredoxin reductase (EC 1.8.1.9), encoded by SEEM1958_RS15585.

Genes: SEEM1958_RS03570, WP_000130262.1, 1235459.3.841_12.peg, WP_001068686.1, WP_000537406.1, SEEM1958_RS01895, WP_000359652.1, SEEM1958_RS05160, SEEM1958_RS18375, WP_023219099.1, SEEM1958_RS05225, WP_023219396.1, SEEM1958_RS05220, 1235459.3.839_15.peg, 1235459.3.840_14.peg, WP_023219224.1, SEEM1958_RS01665, SEEM1958_RS15585, WP_000143859.1

Subsystem: Sulfur metabolism